Glyoxylate Metabolism in an organism or community that the file does not name
Subsystem of SRR9220536.asm1 (Gibbons-Lab/2021_microbiome_course_data), a genome-scale metabolic model of an organism or community that the file does not name. It holds 6 reactions and 11 genes.
The model file names no subsystems; reactions are grouped by the subsystem or pathway that their identifiers have in BiGG, VMH, KEGG or MetaCyc, so a group may be only a fragment of its pathway.

1. 4HGLSD, EC 1.2.1.88
   L 4 Hydroxyglutamate semialdehyde + H2O + NAD+ <-> L erythro 4 Hydroxyglutamate + 2 H+ + NADH  (cytosol)
   Genes: k141_178_62

2. Dehydroglycine Hydratase (DHGLYH)
   Dehydroglycine + H2O + H+ -> Glyoxylate + Ammonium  (cytosol)
   Genes: none (spontaneous)

3. Glyoxalate carboligase (GLXCL), EC 4.1.1.47
   2 Glyoxylate + H+ -> 2-Hydroxy-3-oxopropanoate + CO2  (cytosol)
   Genes: k141_169_116 or k141_189_5

4. Glycolate dehydrogenase (NAD) (GLYCLTDx), EC 1.1.1.26, 1.1.1.29, 1.1.1.79
   Glyoxylate + H+ + NADH -> Glycolate + NAD+  (cytosol)
   Genes: k141_130_8 or k141_155_110 or k141_178_52 or (k141_163_44 and k141_163_45) or (k141_163_44 and k141_163_45 and k141_163_46)

5. Glycolate dehydrogenase (NADP) (GLYCLTDy), EC 1.1.1.79
   Glyoxylate + H+ + NADPH -> Glycolate + NADP+  (cytosol)
   Genes: k141_130_8 or k141_178_52

6. Glycerate kinase (GLYCK), EC 2.7.1.31
   ATP + (R)-Glycerate -> 3-Phospho-D-glycerate + ADP + H+  (cytosol)
   Genes: k141_141_3 or k141_155_109

Genes: k141_178_62, k141_169_116, k141_189_5, k141_141_3, k141_155_109, k141_130_8, k141_155_110, k141_178_52, k141_163_44, k141_163_45, k141_163_46